31800 (SBRG/Pseudomonas_putida_GEMs): Porphyrin and chlorophyll metabolism
Organism: an organism or community that the file does not name
7 reactions and 8 genes.
The model file names no subsystems; reactions are grouped by the subsystem or pathway that their identifiers have in BiGG, VMH, KEGG or MetaCyc, so a group may be only a fragment of its pathway.

- ATP + Cob(I)yrinate a,c diamide + H+ => Adenosyl cobyrinate diamide + Inorganic triphosphate in the cytosol. cob I yrinic acid a c diamide adenosyltransferase (EC 2.5.1.17), encoded by PP_1672. MetaNetX MNXR96982.
- S-Adenosyl-L-methionine + Precorrin 3B => S-Adenosyl-L-homocysteine + 3 H+ + Precorrin 4 in the cytosol. precorrin 3B C17 methyltransferase (EC 2.1.1.131), encoded by PP_4826 or 12633_04948.
- S-Adenosyl-L-methionine + Precorrin 4 => S-Adenosyl-L-homocysteine + H+ + Precorrin 5 in the cytosol. precorrin 4 C11 methyltransferase (EC 2.1.1.133), encoded by PP_3410.
- S-Adenosyl-L-methionine + Dihydrosirohydrochlorin => S-Adenosyl-L-homocysteine + H+ + Precorrin 3 A in the cytosol. precorrin 2 C20 methyltransferase (EC 2.1.1.130), encoded by PP_4827.
- H+ + NADPH + Precorrin 6A => NADP+ + Precorrin 6B in the cytosol. precorrin 6A reductase (EC 1.3.1.54), encoded by PP_4832.
- 2 S-Adenosyl-L-methionine + Precorrin 6B => 2 S-Adenosyl-L-homocysteine + CO2 + 2 H+ + Precorrin 8 in the cytosol. precorrin 6Y C5 15 methyltransferase decarboxylating (EC 2.1.1.132), encoded by PP_4830.
- 2 5-Amino-4-oxopentanoate + H+ => 2 H2O + Porphobilinogen in the chloroplast. Porphobilinogen synthase (EC 4.2.1.24), encoded by 31800_04967. Rhea http://identifiers.org/rhea/24064, http://identifiers.org/rhea/24065.